Reactions with no subsystem in Fervidobacterium pennivorans DSM 9078 (part 2 of 2)
Subsystem of KBase model GCF_000235405.2, a genome-scale metabolic model of Fervidobacterium pennivorans DSM 9078. It holds 203 reactions and 149 genes.

reaction | equation | compartment | EC | gene rule | PMID
10-methyl-trans-dodec-2-enoyl-ACP:NAD+ oxidoreductase (A-specific) | NADH + H+ + 10-methyl-trans-dodec-2-enoyl-ACP => NAD + 10-methyl-dodecanoyl-ACP | cytosol | 1.3.1.0 | - | -
10-methyl-dodecanoyl-ACP:malonyl-[acyl-carrier-protein] C-acyltransferase (decarboxylating) | Malonyl-acyl-carrierprotein- + 10-methyl-dodecanoyl-ACP => CO2 + ACP + 12-methyl-3-oxo-tetra-decanoyl-ACP | cytosol | 2.3.1.0 | FERPE_RS04385 and FERPE_RS03125 | -
12-methyl-3-oxo-tetra-decanoyl-ACP:NADP+ oxidoreductase | NADPH + H+ + 12-methyl-3-oxo-tetra-decanoyl-ACP <=> NADP + 12-methyl-3-hydroxy-tetra-decanoyl-ACP | cytosol | 1.1.1.0 | FERPE_RS04360 | -
12-methyl-3-hydroxy-tetra-decanoyl-ACP hydro-lyase | 12-methyl-3-hydroxy-tetra-decanoyl-ACP => H2O + 12-methyl-trans-tetra-dec-2-enoyl-ACP | cytosol | 4.2.1.0 | - | -
12-methyl-trans-tetra-dec-2-enoyl-ACP:NADP+ oxidoreductase (A-specific) | NADPH + H+ + 12-methyl-trans-tetra-dec-2-enoyl-ACP => NADP + 12-methyl-tetra-decanoyl-ACP | cytosol | 1.3.1.0 | - | -
12-methyl-tetra-decanoyl-ACP:malonyl-[acyl-carrier-protein] C-acyltransferase (decarboxylating) | Malonyl-acyl-carrierprotein- + 12-methyl-tetra-decanoyl-ACP => CO2 + ACP + 14-methyl-3-oxo-hexa-decanoyl-ACP | cytosol | 2.3.1.0 | FERPE_RS04385 and FERPE_RS03125 | -
14-methyl-3-oxo-hexa-decanoyl-ACP:NADP+ oxidoreductase | NADPH + H+ + 14-methyl-3-oxo-hexa-decanoyl-ACP <=> NADP + 14-methyl-3-hydroxy-hexa-decanoyl-ACP | cytosol | 1.1.1.0 | FERPE_RS04360 | -
14-methyl-3-hydroxy-hexa-decanoyl-ACP hydro-lyase | 14-methyl-3-hydroxy-hexa-decanoyl-ACP => H2O + 14-methyl-trans-hexa-dec-2-enoyl-ACP | cytosol | 4.2.1.0 | - | -
14-methyl-trans-hexa-dec-2-enoyl-ACP:NAD+ oxidoreductase (A-specific) | NADH + H+ + 14-methyl-trans-hexa-dec-2-enoyl-ACP => NAD + 14-methyl-hexa-decanoyl-ACP | cytosol | 1.3.1.0 | - | -
anteisoheptadecanoyl-lipoteichoic acid synthesis (n=24), linked, N-acetylglucosamine substituted | 24 UDP-N-acetylglucosamine + Anteisoheptadecanoyllipoteichoic acid (n=24), linked, unsubstituted <=> 24 UDP + Anteisoheptadecanoyllipoteichoic acid (n=24), linked, N-acetyl-D-glucosamine | cytosol | 2.7.8.- | FERPE_RS01220 | -
DNA replication | => DNA replication | cytosol | - | FERPE_RS03800 and FERPE_RS07365 and FERPE_RS01030 and FERPE_RS05375 and FERPE_RS07880 and FERPE_RS01130 and FERPE_RS09320 and FERPE_RS05285 and FERPE_RS00005 and FERPE_RS00045 and FERPE_RS09410 and FERPE_RS04915 and FERPE_RS00490 and FERPE_RS02965 and FERPE_RS06210 and FERPE_RS08945 and FERPE_RS01150 | -
aminopeptidase | H2O + gly-asp-L <=> Glycine + L-Aspartate | cytosol | 3.4.13.18 | FERPE_RS06835 or FERPE_RS03235 or FERPE_RS08015 | -
Gly-Phe aminopeptidase | H2O + Gly-Phe <=> Glycine + L-Phenylalanine | cytosol | 3.4.11.2 | FERPE_RS06835 or FERPE_RS03235 or FERPE_RS08015 | -
aminopeptidase | H2O + L-alanylglycine <=> Glycine + L-Alanine | cytosol | 3.4.13.18 | FERPE_RS06835 or FERPE_RS03235 or FERPE_RS08015 | -
Gly-Try aminopeptidase | H2O + Gly-Tyr <=> Glycine + L-Tyrosine | cytosol | 3.4.11.2 | FERPE_RS06835 or FERPE_RS03235 or FERPE_RS08015 | -
aminopeptidase | H2O + Gly-Gln <=> Glycine + L-Glutamine | cytosol | 3.4.13.18 | FERPE_RS06835 or FERPE_RS03235 or FERPE_RS08015 | -
Gly-Cys aminopeptidase | H2O + Gly-Cys <=> Glycine + L-Cysteine | cytosol | 3.4.11.2 | FERPE_RS06835 or FERPE_RS03235 or FERPE_RS08015 | -
methionyl aminopeptidase | H2O + gly-glu-L <=> L-Glutamate + Glycine | cytosol | - | FERPE_RS06835 or FERPE_RS03235 or FERPE_RS08015 | -
10-Formyltetrahydrofolate:L-glutamate ligase (ADP-forming) | ATP + L-Glutamate + 10-Formyltetrahydrofolate => ADP + Phosphate + H+ + 10-Formyl-THF-L-glutamate | cytosol | 6.3.2.12, 6.3.2.17 | FERPE_RS03715 | -
methionyl aminopeptidase | H2O + ala-L-glu-L <=> L-Glutamate + L-Alanine | cytosol | - | FERPE_RS06835 or FERPE_RS03235 or FERPE_RS08015 | -
4-Hydroxy-L-glutamate:2-oxoglutarate aminotransferase | 2-Oxoglutarate + 4-Hydroxy-L-glutamate <=> L-Glutamate + 4-Hydroxy-2-oxoglutarate | cytosol | 2.6.1.23 | FERPE_RS07660 and FERPE_RS05320 | -
methionyl aminopeptidase | H2O + ala-L-Thr-L <=> L-Alanine + L-Threonine | cytosol | - | FERPE_RS06835 or FERPE_RS03235 or FERPE_RS08015 | -
aminopeptidase | H2O + Ala-Gln <=> L-Alanine + L-Glutamine | cytosol | 3.4.13.18 | FERPE_RS06835 or FERPE_RS03235 or FERPE_RS08015 | -
aminopeptidase | H2O + ala-L-asp-L <=> L-Alanine + L-Aspartate | cytosol | 3.4.13.18 | FERPE_RS06835 or FERPE_RS03235 or FERPE_RS08015 | -
aminopeptidase | H2O + Ala-His <=> L-Alanine + L-Histidine | cytosol | 3.4.13.18 | FERPE_RS06835 or FERPE_RS03235 or FERPE_RS08015 | -
methionyl aminopeptidase | H2O + H+ + met-L-ala-L <=> L-Alanine + L-Methionine | cytosol | - | FERPE_RS06835 or FERPE_RS03235 or FERPE_RS08015 | -
aminopeptidase | H2O + Gly-Met <=> Glycine + L-Methionine | cytosol | 3.4.13.18 | FERPE_RS06835 or FERPE_RS03235 or FERPE_RS08015 | -
Gly-Leu aminopeptidase | H2O + Gly-Leu <=> Glycine + L-Leucine | cytosol | 3.4.11.2 | FERPE_RS06835 or FERPE_RS03235 or FERPE_RS08015 | -
methionyl aminopeptidase | H2O + gly-asn-L <=> Glycine + L-Asparagine | cytosol | - | FERPE_RS06835 or FERPE_RS03235 or FERPE_RS08015 | -
para-aminobenzoate synthetase component II | L-Glutamine + Chorismate => Pyruvate + L-Glutamate + H+ + ABEE | cytosol | - | - | -
pyruvate ferredoxin oxidoreductase | CO2 + Acetyl-CoA + H+ + Reducedferredoxin <=> CoA + Pyruvate + Oxidizedferredoxin | cytosol | 1.2.7.1 | FERPE_RS05885 or FERPE_RS05870 or FERPE_RS05875 or FERPE_RS05880 | -
3-deoxy-D-manno-octulosonate D-arabinose-lyase (pyruvate-forming) | Pyruvate + D-Arabinose => KDO | cytosol | 4.1.2.23 | - | -
isopentadecanoyl-lipoteichoic acid synthesis (n=24), linked, glucose substituted | 24 UDP-glucose + Isopentadecanoyllipoteichoic acid (n=24), linked, unsubstituted <=> 24 UDP + Isopentadecanoyllipoteichoic acid (n=24), linked, glucose substituted | cytosol | 2.4.1.52 | FERPE_RS05405 | -
4-methyl-pentanoyl-ACP:malonyl-[acyl-carrier-protein] C-acyltransferase (decarboxylating) | Malonyl-acyl-carrierprotein- + 4-methyl-pentanoyl-ACP => CO2 + ACP + 6-methyl-3-oxo-heptanoyl-ACP | cytosol | 2.3.1.0 | FERPE_RS04385 and FERPE_RS03125 | -
6-methyl-3-oxo-heptanoyl-ACP:NADP+ oxidoreductase | NADPH + H+ + 6-methyl-3-oxo-heptanoyl-ACP <=> NADP + 6-methyl-3-hydroxy-heptanoyl-ACP | cytosol | 1.1.1.0 | FERPE_RS04360 | -
NAD kinase (dTTP) | NAD + TTP <=> NADP + H+ + dTDP | cytosol | 2.7.1.23 | FERPE_RS01955 | -
palmitoyl-lipoteichoic acid synthesis (n=24), linked, N-acetylglucosamine substituted | 24 UDP-N-acetylglucosamine + Palmitoyllipoteichoic acid (n=24), linked, unsubstituted <=> 24 UDP + Palmitoyllipoteichoic acid (n=24), linked, N-acetyl-D-glucosamine | cytosol | 2.7.8.- | FERPE_RS01220 | -
methionyl aminopeptidase | H2O + gly-pro-L => Glycine + L-Proline | cytosol | - | FERPE_RS06835 or FERPE_RS03235 or FERPE_RS08015 | -
(S)-2-methylbutanoyl-CoA:oxygen 2,3-oxidoreductase | O2 + 2 2-Methylbutyryl-CoA <=> 2 H2O + 2 Tiglyl-CoA | cytosol | 1.3.99.2 | FERPE_RS05685 and FERPE_RS03470 | -
FACOAL150(anteiso) | ATP + CoA + fa4 => PPi + AMP + fa4coa | cytosol | 6.2.1.3 | FERPE_RS00540 | -
6-methyl-heptanoyl-ACP:malonyl-[acyl-carrier-protein] C-acyltransferase (decarboxylating) | Malonyl-acyl-carrierprotein- + 6-methyl-heptanoyl-ACP => CO2 + ACP + 8-methyl-3-oxo-nonanoyl-ACP | cytosol | 2.3.1.0 | FERPE_RS04385 and FERPE_RS03125 | -
8-methyl-3-oxo-nonanoyl-ACP:NADP+ oxidoreductase | NADPH + H+ + 8-methyl-3-oxo-nonanoyl-ACP <=> NADP + 8-methyl-3-hydroxy-nonanoyl-ACP | cytosol | 1.1.1.0 | FERPE_RS04360 | -
anteisopentadecanoyl-lipoteichoic acid synthesis (n=24), linked, N-acetylglucosamine substituted | 24 UDP-N-acetylglucosamine + Anteisopentadecanoyllipoteichoic acid (n=24), linked, unsubstituted <=> 24 UDP + Anteisopentadecanoyllipoteichoic acid (n=24), linked, N-acetyl-D-glucosamine | cytosol | 2.7.8.- | FERPE_RS01220 | -
NCAIR synthetase and NCAIR mutase | ATP + H2CO3 + AIR => ADP + Phosphate + H+ + 5'-Phosphoribosyl-4-carboxy-5-aminoimidazole | cytosol | - | FERPE_RS06725 and FERPE_RS06720 | -
4-amino-5-hydroxymethyl-2-methylpyrimidine synthetase | H2O + AIR <=> 0.5 O2 + Phosphate + H+ + Glycolaldehyde + Toxopyrimidine | cytosol | - | FERPE_RS03150 | -
Ethanolamine:oxygen oxidoreductase (deaminating) | NH3 + H2O2 + Glycolaldehyde => H2O + O2 + Aminoethanol | cytosol | 1.4.3.8 | - | -
Acetyl-CoA:carbon-dioxide ligase (ADP-forming) | Acetyl-CoA + Carboxybiotin-carboxyl-carrier protein => Malonyl-CoA + Holo-[carboxylase] | cytosol | 6.4.1.2 | FERPE_RS07975 | -
guanylate kinase (GMP:dATP) | H+ + dATP + GMP <=> GDP + dADP | cytosol | - | FERPE_RS09645 | -
RNA transcription | => RNA transcription | cytosol | - | FERPE_RS10105 and FERPE_RS04545 and FERPE_RS01620 and FERPE_RS10110 and FERPE_RS07020 and FERPE_RS06105 and FERPE_RS06805 and FERPE_RS00495 and FERPE_RS04605 | -
anteisoheptadecanoyl-lipoteichoic acid synthesis (n=24), linked, glucose substituted | 24 UDP-glucose + Anteisoheptadecanoyllipoteichoic acid (n=24), linked, unsubstituted <=> 24 UDP + Anteisoheptadecanoyllipoteichoic acid (n=24), linked, glucose substituted | cytosol | 2.4.1.52 | FERPE_RS05405 | -
aminopeptidase | H2O + Ala-Leu => L-Alanine + L-Leucine | cytosol | 3.4.13.18 | FERPE_RS06835 or FERPE_RS03235 or FERPE_RS08015 | -
myristoyl-lipoteichoic acid synthesis (n=24), linked, glucose substituted | 24 UDP-glucose + Myristoyllipoteichoic acid (n=24), linked, unsubstituted <=> 24 UDP + Myristoyllipoteichoic acid (n=24), linked, glucose substituted | cytosol | 2.4.1.52 | FERPE_RS05405 | -
FACOAL170(anteiso) | ATP + CoA + fa12 => PPi + AMP + fa12coa | cytosol | 6.2.1.3 | FERPE_RS00540 | -
Protein biosynthesis | => Protein biosynthesis | cytosol | - | FERPE_RS00245 and FERPE_RS06940 and FERPE_RS06855 and FERPE_RS00470 and FERPE_RS00995 and FERPE_RS07035 and FERPE_RS09270 and FERPE_RS05920 and FERPE_RS06950 and FERPE_RS00480 and FERPE_RS06850 and FERPE_RS05765 and FERPE_RS04650 and FERPE_RS01970 and FERPE_RS06885 and FERPE_RS06800 and FERPE_RS05740 and FERPE_RS00485 and FERPE_RS06880 and FERPE_RS09440 and FERPE_RS06865 and FERPE_RS09230 and FERPE_RS10115 and FERPE_RS05165 and FERPE_RS06565 and FERPE_RS06195 and FERPE_RS07805 and FERPE_RS06425 and FERPE_RS06815 and FERPE_RS06945 and FERPE_RS06920 and FERPE_RS02300 and FERPE_RS04820 and FERPE_RS00265 and FERPE_RS09415 and FERPE_RS06230 and FERPE_RS06965 and FERPE_RS06810 and FERPE_RS01195 and FERPE_RS07470 and FERPE_RS06100 and FERPE_RS06900 and FERPE_RS06820 and FERPE_RS06895 and FERPE_RS04555 and FERPE_RS09290 and FERPE_RS01125 and FERPE_RS04530 and FERPE_RS06870 and FERPE_RS00460 and FERPE_RS06860 and FERPE_RS02305 and FERPE_RS06935 and FERPE_RS03710 and FERPE_RS04920 and FERPE_RS06910 and FERPE_RS05925 and FERPE_RS02065 and FERPE_RS06925 and FERPE_RS06890 and FERPE_RS06905 and FERPE_RS10120 and FERPE_RS06875 and FERPE_RS06930 and FERPE_RS01135 and FERPE_RS09285 and FERPE_RS00305 and FERPE_RS06915 and FERPE_RS09160 and FERPE_RS00360 and FERPE_RS06970 and FERPE_RS01190 and FERPE_RS07230 and FERPE_RS06825 and FERPE_RS08790 and FERPE_RS01790 | -
12-methyl-tridecanoyl-ACP:malonyl-[acyl-carrier-protein] C-acyltransferase (decarboxylating) | Malonyl-acyl-carrierprotein- + 12-methyl-tridecanoyl-ACP => CO2 + ACP + 14-methyl-3-oxo-pentadecanoyl-ACP | cytosol | 2.3.1.0 | FERPE_RS04385 and FERPE_RS03125 | -
14-methyl-3-oxo-pentadecanoyl-ACP:NADP+ oxidoreductase | NADPH + H+ + 14-methyl-3-oxo-pentadecanoyl-ACP <=> NADP + 14-methyl-3-hydroxy-pentadecanoyl-ACP | cytosol | 1.1.1.0 | FERPE_RS04360 | -
Poly(glycerol-phosphate) alpha-glucosyltransferase | 45 UDP-glucose + Prenol-45n teichoic acid <=> 45 UDP + Prenol-45n teichoic acid-glucose substituted | cytosol | 2.4.1.52 | FERPE_RS05405 | -
anteisopentadecanoyl-lipoteichoic acid synthesis (n=24), linked, glucose substituted | 24 UDP-glucose + Anteisopentadecanoyllipoteichoic acid (n=24), linked, unsubstituted <=> 24 UDP + Anteisopentadecanoyllipoteichoic acid (n=24), linked, glucose substituted | cytosol | 2.4.1.52 | FERPE_RS05405 | -
teichuronic acid (n=45), unlinked, GalNAc-GlcA repeated | 45 UDPglucuronate + 45 UDP-N-acetyl-D-galactosamine <=> 45 UDP + 45 UMP + teichuronic acid (GlcA + GalNac, 45 repeating unit) | cytosol | - | FERPE_RS10255 | -
3-Oxooctodecanoyl-ACP:malonyl-[acyl-carrier-protein] C-acyltransferase (decarboxylating) | hexadecanoyl-acp + Malonyl-acyl-carrierprotein- => CO2 + ACP + 3-Oxooctodecanoyl-ACP | cytosol | 2.3.1.0 | FERPE_RS04385 and FERPE_RS03125 | -
3-Hydroxyoctodecanoyl-ACP:NADP+ oxidoreductase | NADPH + H+ + 3-Oxooctodecanoyl-ACP <=> NADP + 3-Hydroxyoctodecanoyl-ACP | cytosol | 1.1.1.0 | FERPE_RS04360 | -
isopentadecanoyl-lipoteichoic acid synthesis (n=24), linked, N-acetylglucosamine substituted | 24 UDP-N-acetylglucosamine + Isopentadecanoyllipoteichoic acid (n=24), linked, unsubstituted <=> 24 UDP + Isopentadecanoyllipoteichoic acid (n=24), linked, N-acetyl-D-glucosamine | cytosol | 2.7.8.- | FERPE_RS01220 | -
rxn04132 | H2O + 5-Hydroxyisourate => CO2 + H+ + (R)-Allantoin | cytosol | - | - | -
isoheptadecanoyl-lipoteichoic acid synthesis (n=24), linked, N-acetylglucosamine substituted | 24 UDP-N-acetylglucosamine + Isoheptadecanoyllipoteichoic acid (n=24), linked, unsubstituted <=> 24 UDP + Isoheptadecanoyllipoteichoic acid (n=24), linked, N-acetyl-D-glucosamine | cytosol | 2.7.8.- | FERPE_RS01220 | -
FACOAL140(ISO) | ATP + CoA + fa1 => PPi + AMP + fa1coa | cytosol | 6.2.1.3 | FERPE_RS00540 | -
isotetradecanoyl-lipoteichoic acid synthesis (n=24), linked, glucose substituted | 24 UDP-glucose + Isotetradecanoyllipoteichoic acid (n=24), linked, unsubstituted <=> 24 UDP + Isotetradecanoyllipoteichoic acid (n=24), linked, glucose substituted | cytosol | 2.4.1.52 | FERPE_RS05405 | -
beta-glucosidase (methyl-alpha-D-glucoside) | H2O + alpha-Methyl-D-glucoside <=> D-Glucose + Methanol | cytosol | 3.2.1.21 | FERPE_RS02175 and FERPE_RS00205 and FERPE_RS09045 and FERPE_RS03355 | -
D-glucose aldose-ketose-isomerase | D-Glucose <=> D-Fructose | cytosol | 5.3.1.5 | FERPE_RS03155 | -
ATP:D-fructose 6-phosphotransferase | ATP + D-Fructose <=> ADP + H+ + D-fructose-6-phosphate | cytosol | 2.7.1.1, 2.7.1.4 | FERPE_RS02505 | -
D-glucose-6-phosphate aldose-ketose-isomerase | D-glucose-6-phosphate <=> D-fructose-6-phosphate | cytosol | 5.3.1.9 | FERPE_RS07400 | -
beta-glucosidase | H2O + beta-Methylglucoside <=> D-Glucose + Methanol | cytosol | 3.2.1.21 | FERPE_RS02175 and FERPE_RS00205 and FERPE_RS09045 and FERPE_RS03355 | -
Glycerone phosphate phosphohydrolase (alkaline optimum) | H2O + Glycerone-phosphate => Phosphate + Glycerone | cytosol | 3.1.3.1, 3.1.3.2 | FERPE_RS09845 | -
glycerol-3-phosphate: acyl-coa acyltransferase (16:0) | H+ + Glycerol-3-phosphate + Palmitoyl-CoA => CoA + 1-hexadecanoyl-sn-glycerol 3-phosphate | cytosol | 2.3.1.15 | FERPE_RS06465 and FERPE_RS05170 | -
palmitoyl-1-acylglycerol-3-phosphate O-acyltransferase | Palmitoyl-CoA + 1-hexadecanoyl-sn-glycerol 3-phosphate => CoA + 1,2-dihexadecanoyl-sn-glycerol 3-phosphate | cytosol | 2.3.1.51 | FERPE_RS06445 | -
FACOAL170(ISO) | ATP + CoA + fa11 => PPi + AMP + fa11coa | cytosol | 6.2.1.3 | FERPE_RS00540 | -
isohexadecanoyl-lipoteichoic acid synthesis (n=24), linked, glucose substituted | 24 UDP-glucose + Isohexadecanoyllipoteichoic acid (n=24), linked, unsubstituted <=> 24 UDP + Isohexadecanoyllipoteichoic acid (n=24), linked, glucose substituted | cytosol | 2.4.1.52 | FERPE_RS05405 | -
isoheptadecanoyl-lipoteichoic acid synthesis (n=24), linked, glucose substituted | 24 UDP-glucose + Isoheptadecanoyllipoteichoic acid (n=24), linked, unsubstituted <=> 24 UDP + Isoheptadecanoyllipoteichoic acid (n=24), linked, glucose substituted | cytosol | 2.4.1.52 | FERPE_RS05405 | -
stearoyl-lipoteichoic acid synthesis (n=24), linked, N-acetylglucosamine substituted | 24 UDP-N-acetylglucosamine + Stearoyllipoteichoic acid (n=24), linked, unsubstituted <=> 24 UDP + Stearoyllipoteichoic acid (n=24), linked, N-acetyl-D-glucosamine | cytosol | 2.7.8.- | FERPE_RS01220 | -
FACOAL150(ISO) | ATP + CoA + fa3 => PPi + AMP + fa3coa | cytosol | 6.2.1.3 | FERPE_RS00540 | -
Dihydrolipoamide:NAD+ oxidoreductase | NAD + Dihydrolipoamide <=> NADH + H+ + Lipoamide | cytosol | 1.8.1.4 | FERPE_RS04055 | -
isohexadecanoyl-lipoteichoic acid synthesis (n=24), linked, N-acetylglucosamine substituted | 24 UDP-N-acetylglucosamine + Isohexadecanoyllipoteichoic acid (n=24), linked, unsubstituted <=> 24 UDP + Isohexadecanoyllipoteichoic acid (n=24), linked, N-acetyl-D-glucosamine | cytosol | 2.7.8.- | FERPE_RS01220 | -
1,4-alpha-glucan-branching enzyme | Phosphate + Glycogen <=> Glucose-1-phosphate + glycogen(n-1) | cytosol | - | FERPE_RS08865 and FERPE_RS08465 | -
rxn04133 | H2O + 5-Hydroxyisourate => CO2 + H+ + Allantoin | cytosol | - | - | -
8-methyl-nonanoyl-ACP:malonyl-[acyl-carrier-protein] C-acyltransferase (decarboxylating) | Malonyl-acyl-carrierprotein- + 8-methyl-nonanoyl-ACP => CO2 + ACP + 10-methyl-3-oxo-undecanoyl-ACP | cytosol | 2.3.1.0 | FERPE_RS04385 and FERPE_RS03125 | -
10-methyl-3-oxo-undecanoyl-ACP:NADP+ oxidoreductase | NADPH + H+ + 10-methyl-3-oxo-undecanoyl-ACP <=> NADP + 10-methyl-3-hydroxy-undecanoyl-ACP | cytosol | 1.1.1.0 | FERPE_RS04360 | -
stearoyl-lipoteichoic acid synthesis (n=24), linked, glucose substituted | 24 UDP-glucose + Stearoyllipoteichoic acid (n=24), linked, unsubstituted <=> 24 UDP + Stearoyllipoteichoic acid (n=24), linked, glucose substituted | cytosol | 2.4.1.52 | FERPE_RS05405 | -
myristoyl-lipoteichoic acid synthesis (n=24), linked, N-acetylglucosamine substituted | 24 UDP-N-acetylglucosamine + Myristoyllipoteichoic acid (n=24), linked, unsubstituted <=> 24 UDP + Myristoyllipoteichoic acid (n=24), linked, N-acetyl-D-glucosamine | cytosol | 2.7.8.- | FERPE_RS01220 | -
Cystathionine L-homocysteine-lyase (deaminating) | H2O + Cystathionine => NH3 + Pyruvate + Homocysteine | cytosol | 4.4.1.8 | FERPE_RS01260 | -
2-Methylpropanoyl-CoA:oxygen 2,3-oxidoreductase | O2 + 2 Isobutyryl-CoA => 2 H2O + 2 Methacrylyl-CoA | cytosol | 1.3.99.2 | FERPE_RS05685 and FERPE_RS03470 | -
isotetradecanoyl-lipoteichoic acid synthesis (n=24), linked, N-acetylglucosamine substituted | 24 UDP-N-acetylglucosamine + Isotetradecanoyllipoteichoic acid (n=24), linked, unsubstituted <=> 24 UDP + Isotetradecanoyllipoteichoic acid (n=24), linked, N-acetyl-D-glucosamine | cytosol | 2.7.8.- | FERPE_RS01220 | -
10-methyl-undecanoyl-ACP:malonyl-[acyl-carrier-protein] C-acyltransferase (decarboxylating) | Malonyl-acyl-carrierprotein- + 10-methyl-undecanoyl-ACP => CO2 + ACP + 12-methyl-3-oxo-tridecanoyl-ACP | cytosol | 2.3.1.0 | FERPE_RS04385 and FERPE_RS03125 | -
12-methyl-3-oxo-tridecanoyl-ACP:NADP+ oxidoreductase | NADPH + H+ + 12-methyl-3-oxo-tridecanoyl-ACP <=> NADP + 12-methyl-3-hydroxy-tridecanoyl-ACP | cytosol | 1.1.1.0 | FERPE_RS04360 | -
2-octaprenyl-6-methoxyphenol hydroxylase | O2 + 2-Octaprenyl-6-methoxyphenol => H2O + 2-Octaprenyl-6-methoxy-1,4-benzoquinone | cytosol | - | - | -
stearoyl-cardiolipin synthase | 2 Phosphatidylglycerol dioctadecanoyl => Glycerol + Stearoylcardiolipin (B. subtilis) | cytosol | - | - | -
ATP:D-arabinose 5-phosphotransferase | ADP + H+ + D-Arabinose5-phosphate => ATP + D-Arabinose | cytosol | 2.7.1.54 | - | -
Nitrogen:(NAD) oxidoreductase (N2O-forming) | H2O + NAD + N2 => NADH + H+ + Nitrous oxide | cytosol | 1.7.99.6 | - | -
rxn12008 | Isopentenyldiphosphate + all-trans-Heptaprenyl diphosphate => PPi + H+ + Farnesylfarnesylgeraniol | cytosol | 2.5.1.- | - | -
S-Adenosyl-L-methionine hydrolase | H+ + 5-Methylthioadenosine + L-Homoserine => H2O + S-Adenosyl-L-methionine | cytosol | 3.3.1.2 | - | -
2-octaprenylphenol hydroxylase | O2 + 2 2-Octaprenylphenol => 2 2-Octaprenyl-6-hydroxyphenol | cytosol | - | - | -
4-hydroxy-benzyl-alcohol dehydrogenase | NAD + 4-Hydroxy-benzylalcohol => NADH + H+ + p-Hydroxybenzaldehyde | cytosol | - | - | -
coproporphyrinogen oxidase | 2 O2 + 2 H+ + CoproporphyrinogenIII => 2 CO2 + 2 H2O2 + ProtoporphyrinogenIX | cytosol | - | - | -
menaquinone biosynthesis protein-related | 2-Oxoglutarate + H+ + Isochorismate => CO2 + Pyruvate + SHCHC | cytosol | 2.5.1.64, 4.1.1.71, 4.1.3.- | - | -
alpha-D-Glucose-1-phosphate:alpha-D-glucose-1-phosphate 4-alpha-D-glucosyltransferase (dephosphorylating) | 2 Phosphate + Maltose => H2O + 2 Glucose-1-phosphate | cytosol | 2.4.1.139 | - | -
L-Arginine,NADPH:oxygen oxidoreductase (nitric-oxide-forming) | 2 H2O + NADP + H+ + 2 Citrulline + 2 NO => NADPH + 3 O2 + 2 L-Arginine | cytosol | 1.14.13.39 | - | -
peptide-methionine:thioredoxin-disulfide S-oxidoreductase | H2O + trdox + Peptide-L-methionine <=> trdrd + Peptide-L-methionine (R)-S-oxide | cytosol | 1.8.4.12 | FERPE_RS02440 | -
hydrogen peroxide reductase (thioredoxin) | H2O2 + trdrd => 2 H2O + trdox | cytosol | 1.11.1.- | FERPE_RS07010 | -